Cysteine and methionine metabolism in Buchnera aphidicola str. G002 (Myzus persicae)
Subsystem of KBase model GCF_000521565.1, a genome-scale metabolic model of Buchnera aphidicola str. G002 (Myzus persicae). It holds 11 reactions and 7 genes.
The model file names no subsystems; reactions are grouped by the subsystem or pathway that their identifiers have in BiGG, VMH, KEGG or MetaCyc, so a group may be only a fragment of its pathway.

- Acetyl-CoA + L-Serine => CoA + O-Acetyl-L-serine in the cytosol. acetyl-CoA:L-serine O-acetyltransferase (EC 2.3.1.30), encoded by BUMPG002_RS00275.
- H2S + O-Acetyl-L-serine => Acetate + L-Cysteine in the cytosol. O3-acetyl-L-serine:hydrogen-sulfide 2-amino-2-carboxyethyltransferase (EC 2.5.1.47, 2.5.1.65), encoded by BUMPG002_RS00335.
- H2O + S-Adenosyl-homocysteine <=> Adenine + S-Ribosylhomocysteine in the cytosol. S-Adenosyl-L-homocysteine homocysteinylribohydrolase (EC 3.2.2.9), encoded by BUMPG002_RS01060.
- H2O + 5-Methylthioadenosine <=> Adenine + 5-Methylthio-D-ribose in the cytosol. Methylthioadenosine methylthioribohydrolase (EC 3.2.2.16, 3.2.2.9), encoded by BUMPG002_RS01060.
- Acetyl-CoA + L-Homoserine => CoA + O-Acetyl-L-homoserine in the cytosol. Acetyl-CoA:L-homoserine O-acetyltransferase (EC 2.3.1.31), no gene assigned.
- H2S + O-Acetyl-L-homoserine => Acetate + Homocysteine in the cytosol. O-acetyl-L-homoserine:hydrogen sulfide S-(3-amino-3-carboxypropyl)transferase (EC 2.5.1.49, 4.2.99.10), no gene assigned.
- Homocysteine + 5-Methyltetrahydropteroyltri-L-glutamate <=> L-Methionine + Tetrahydropteroyltri-L-glutamate in the cytosol. 5-Methyltetrahydropteroyltri-L-glutamate:L-homocysteine S-methyltransferase (EC 2.1.1.14), encoded by BUMPG002_RS00155.
- H2O + ATP + L-Methionine => Phosphate + PPi + S-Adenosyl-L-methionine + H+ in the cytosol. ATP:L-methionine S-adenosyltransferase (EC 2.5.1.6), encoded by BUMPG002_RS02065.
- S-Adenosyl-L-methionine + H+ => CO2 + S-Adenosylmethioninamine in the cytosol. S-adenosyl-L-methionine carboxy-lyase [(5-deoxy-5-adenosyl)(3-aminopropyl)methylsulfonium-forming] (EC 4.1.1.50), encoded by BUMPG002_RS01050.
- Putrescine + S-Adenosylmethioninamine => H+ + 5-Methylthioadenosine + Spermidine in the cytosol. S-Adenosylmethioninamine:putrescine 3-aminopropyltransferase (EC 2.5.1.16), encoded by BUMPG002_RS01055.
- Homocysteine + 5-Methyltetrahydrofolate => L-Methionine + Tetrahydrofolate in the cytosol. 5-Methyltetrahydrofolate:L-homocysteine S-methyltransferase (EC 2.1.1.13), no gene assigned.